One subsystem of sergej_iAOP358 (behzadk/ParaGEM), a genome-scale metabolic model of an organism or community that the file does not name: 5 reactions.
The model file names no subsystems; reactions are grouped by the subsystem or pathway that their identifiers have in BiGG, VMH, KEGG or MetaCyc, so a group may be only a fragment of its pathway.

1. ATP:glycerol 3-phosphotransferase, EC 2.7.1.30
   ATP + Glycerol <-> ADP + Glycerol-3-phosphate  (cytosol)

2. ATP:1,2-diacylglycerol 3-phosphotransferase, EC 2.7.1.107
   ATP + 1,2-Diacyl-sn-glycerol <-> ADP + 1,2-diacyl-sn-glycerol 3-phosphate  (cytosol)

3. 1,2-Diacyl-sn-glycerol 3-phosphate phosphohydrolase, EC 3.1.3.4, 3.1.3.81
   H2O + 1,2-diacyl-sn-glycerol 3-phosphate -> Phosphate + H+ + 1,2-Diacyl-sn-glycerol  (cytosol)

4. UDPglucose:1,2-diacylglycerol 3-D-glucosyltransferase, EC 2.4.1.157, 2.4.1.336
   UDP-glucose + 1,2-Diacyl-sn-glycerol <-> UDP + Glcbeta1->3acyl2Gro  (cytosol)

5. Diglucosyl diacylglycerol synthase, EC 2.4.1.-, 2.4.1.315
   UDP-glucose + Glcbeta1->3acyl2Gro <-> UDP + Diglucosyl-diacylglycerol  (cytosol)

Subsystem: Glycerolipid metabolism